Squalene and cholesterol synthesis in Enterococcus faecalis E99
Subsystem of AGORA2 Enterococcus faecalis E99, a genome-scale metabolic model of Enterococcus faecalis E99, version 2.01. It holds 5 reactions and 5 genes.

reaction | equation | compartment | EC | gene rule | PMID
Hydroxymethylglutaryl CoA synthase | CoA + H+ + Hydroxymethylglutaryl-CoA ⇌ Acetoacetyl-CoA + Acetyl-CoA + H2O | cytosol | 2.3.3.10 | WM9_RS12930 | -
Mevalonate Kinase (ATP) Cytosol | ATP + (R)-mevalonate → (R)-5-phosphonatomevalonate(3-) + ADP + H+ | cytosol | - | WM9_RS10320 | -
Phosphomevalonate Kinase, Cytosol | (R)-5-phosphonatomevalonate(3-) + ATP → (R)-5-Diphosphomevalonate + ADP | cytosol | - | WM9_RS10310 | -
Diphosphomevalonate Decarboxylase, Cytosol | (R)-5-Diphosphomevalonate + ATP → ADP + CO2 + Isopentenyl diphosphate + phosphate | cytosol | - | WM9_RS10315 | -
Isopentenyl-Diphosphate D-Isomerase | Isopentenyl diphosphate ⇌ Dimethylallyl diphosphate | cytosol | 5.3.3.2 | WM9_RS10305 | -